L-methionine degradation II in an organism or community that the file does not name
Subsystem of Mada85 (Talon-Jost/SynCom), a genome-scale metabolic model of an organism or community that the file does not name. It holds 4 reactions and 5 genes.

1. L-methionine methanethiol-lyase (deaminating;2-oxobutanoate-forming) (rxn00456_c0), EC 4.4.1.11
   H2O + L-Methionine -> NH3 + MTTL + 2-Oxobutyrate  (cytosol)
   Genes: gnl_DSMZ_unitig_0_quiver_consensus_1164938_1166224 or gnl_DSMZ_unitig_0_quiver_consensus_1932070_1930985 or gnl_DSMZ_unitig_0_quiver_consensus_2573327_2572200

2. Selenomethionine methanethiol-lyase (deaminating) (rxn03263_c0), EC 4.4.1.1, 4.2.1.15
   H2O + Selenomethionine <-> NH3 + 2-Oxobutyrate + Methaneselenol  (cytosol)
   Genes: gnl_DSMZ_unitig_0_quiver_consensus_1164938_1166224 or gnl_DSMZ_unitig_0_quiver_consensus_1931995_1930985 or gnl_DSMZ_unitig_0_quiver_consensus_2573318_2572194

3. L-methionine methanethiol-lyase (rxn14359_c0), EC 4.4.1.11
   L-Methionine <-> MTTL + 2-Aminobut-2-enoate  (cytosol)
   Genes: gnl_DSMZ_unitig_0_quiver_consensus_1164938_1166224 or gnl_DSMZ_unitig_0_quiver_consensus_1932070_1930985 or gnl_DSMZ_unitig_0_quiver_consensus_2573327_2572200

4. 2-Aminobut-2-enoate aminohydrolase (spontaneous) (rxn14167_c0), EC 4.4.1.1, 4.2.1.15
   H2O + 2-Aminobut-2-enoate -> NH3 + 2-Oxobutyrate  (cytosol)
   Genes: gnl_DSMZ_unitig_0_quiver_consensus_1164938_1166224 or gnl_DSMZ_unitig_0_quiver_consensus_1931995_1930985 or gnl_DSMZ_unitig_0_quiver_consensus_2573318_2572194

Genes: gnl_DSMZ_unitig_0_quiver_consensus_1164938_1166224, gnl_DSMZ_unitig_0_quiver_consensus_1932070_1930985, gnl_DSMZ_unitig_0_quiver_consensus_2573327_2572200, gnl_DSMZ_unitig_0_quiver_consensus_1931995_1930985, gnl_DSMZ_unitig_0_quiver_consensus_2573318_2572194